KBase model GCF_000007745.1, a genome-scale metabolic model of [Mannheimia] succiniciproducens MBEL55E: subsystems with one or two reactions
The model file names no subsystems; reactions are grouped by the subsystem or pathway that their identifiers have in BiGG, VMH, KEGG or MetaCyc, so a group may be only a fragment of its pathway.

1. Sulfate adenyltransferase
   H2O + ATP + GTP + Sulfate ⇌ Phosphate + PPi + GDP + H+ + APS  (cytosol)
   Genes: MS_RS05720 and MS_RS05725
2. O3-acetyl-L-serine:thiosulfate 2-amino-2-carboxyethyltransferase (reducing, L-cysteine-forming), EC 2.5.1.47, 2.5.1.49
   H2S2O3 + O-Acetyl-L-serine + trdrd → Acetate + H+ + Sulfite + L-Cysteine + trdox  (cytosol)
   Genes: MS_RS08115
Subsystem: Cysteine Metabolism

1. S-ribosylhomocysteine lyase, EC 4.4.1.21
   S-Ribosylhomocysteine → Homocysteine + 4-5-dihydroxy-2-3-pentanedione  (cytosol)
   Genes: MS_RS01920
Subsystem: S-adenosyl-L-methionine cycle I

1. sn-glycerol 3-phosphate:ubiquinone-8 oxidoreductase, EC 1.1.5.3, 1.1.99.5
   Glycerol-3-phosphate + Ubiquinone-8 → Glycerone-phosphate + Ubiquinol-8  (cytosol)
   Genes: MS_RS09105 and MS_RS09100
2. anaerobic glycerol-3-phosphate dehydrogenase, EC 1.1.5.3, 1.1.99.5
   Glycerol-3-phosphate + 2-Demethylmenaquinone 8 → Glycerone-phosphate + 2-Demethylmenaquinol 8  (cytosol)
   Genes: MS_RS09105 and MS_RS09100
Subsystem: glycerol-3-phosphate to cytochrome bo oxidase electron transfer

1. D-arabinose-5-phosphate aldose-ketose-isomerase, EC 5.3.1.13
   D-Arabinose5-phosphate ⇌ D-Ribulose5-phosphate  (cytosol)
   Genes: MS_RS04610
Subsystem: superpathway of (Kdo)2-lipid A biosynthesis

1. diphosphate phosphohydrolase, EC 3.6.1.1
   H2O + PPi → 2 Phosphate + H+  (cytosol)
   Genes: MS_RS10110
Subsystem: (aminomethyl)phosphonate degradation

1. rxn01203, EC 4.1.2.-
   2,4-Dihydroxyhept-2-enedioate → Pyruvate + 4-Oxobutanoate  (cytosol)
   Genes: MS_RS09585
Subsystem: Tyrosine metabolism

1. heptosyltransferase I (LPS core synthesis), EC 2.4.-.-
   3 H+ + kdo2-lipid a + ADP-L-glycero-D-manno-heptose ⇌ ADP + heptosyl-kdo2-lipidA  (cytosol)
   Genes: MS_RS10270
2. heptosyltransferase II (LPS core synthesis), EC 2.-.-.-
   ADP-L-glycero-D-manno-heptose + heptosyl-kdo2-lipidA ⇌ ADP + heptosyl-heptosyl-kdo2-lipidA  (cytosol)
   Genes: MS_RS02050 and MS_RS10275 and MS_RS08965
Subsystem: Lipid A-core biosynthesis (E. coli K-12)

1. ATP:acetate phosphotransferase, EC 2.7.2.1, 2.7.2.15
   ATP + Acetate ⇌ ADP + Acetylphosphate  (cytosol)
   Genes: MS_RS04620
2. acetyl-CoA:phosphate acetyltransferase, EC 2.3.1.8
   Phosphate + Acetyl-CoA ⇌ CoA + Acetylphosphate  (cytosol)
   Genes: MS_RS04615
Subsystem: Taurine and hypotaurine metabolism

1. H2Ot5
   H2O [cytosol] → H2O [extracellular space]
2. L-lysine transport out via proton antiport reversible
   L-Lysine [cytosol] + H+ [extracellular space] ⇌ L-Lysine [extracellular space] + H+ [cytosol]
   Genes: MS_RS10245
Subsystem: Transport, Vacuolar

1. 1D-myo-Inositol 1-phosphate phosphohydrolase, EC 3.1.3.25
   H2O + Inositol 1-phosphate → Phosphate + L-Inositol  (cytosol)
   Genes: MS_RS07905
2. 1D-myo-Inositol 4-phosphate phosphohydrolase, EC 3.1.3.25
   H2O + Inositol 4-phosphate → Phosphate + L-Inositol  (cytosol)
   Genes: MS_RS07905
Subsystem: Inositol phosphate metabolism

1. dihydroorotic acid (menaquinone-8), EC 1.3.3.1
   S-Dihydroorotate + Menaquinone 8 → Orotate + Menaquinol 8  (cytosol)
   Genes: MS_RS04785
Subsystem: Purine and Pyrimidine Biosynthesis

1. acetaldehyde:NAD+ oxidoreductase (CoA-acetylating), EC 1.2.1.10
   NAD + CoA + Acetaldehyde ⇌ NADH + Acetyl-CoA + H+  (cytosol)
   Genes: MS_RS09970
2. L-Phenylalanine:2-oxoglutarate aminotransferase, EC 2.6.1.1, 2.6.1.5, 2.6.1.57
   2-Oxoglutarate + L-Phenylalanine ⇌ L-Glutamate + Phenylpyruvate  (cytosol)
   Genes: MS_RS07190 and MS_RS08650
Subsystem: Phenylalanine metabolism

1. NMN permease
   Nicotinamide ribonucleotide [extracellular space] ⇌ Nicotinamide ribonucleotide [cytosol]
   Genes: MS_RS00895
2. Potassium uptake, EC 1.A.1.-.-
   K+ [extracellular space] ⇌ K+ [cytosol]
   Genes: MS_RS04020
Subsystem: Transport, Outer Membrane Porin

1. glycerol transport in/out via diffusion reversible
   Glycerol [cytosol] ⇌ Glycerol [extracellular space]
   Genes: MS_RS09085
Subsystem: glycerol degradation I

1. trans-hexaprenyltranstransferase, EC 2.5.1.-, 2.5.1.30
   Isopentenyldiphosphate + all-trans-Hexaprenyl diphosphate → PPi + H+ + all-trans-Heptaprenyl diphosphate  (cytosol)
   Genes: MS_RS07310
Subsystem: Teichoic acid biosynthesis

1. acyl-CoA:sn-glycerol-3-phosphate 1-O-acyltransferase, EC 2.3.1.15
   Glycerol-3-phosphate + strcoa → CoA + 1-octadecanoyl-sn-glycerol 3-phosphate  (cytosol)
   Genes: MS_RS03460 or (MS_RS08555 and MS_RS08360)
Subsystem: superpathway of phospholipid biosynthesis I (bacteria)

1. Sedoheptulose 1,7-bisphosphate D-glyceraldehyde-3-phosphate-lyase, EC 4.1.2.-, 4.1.2.13
   Sedoheptulose 1,7-bisphosphate ⇌ Glycerone-phosphate + D-Erythrose4-phosphate  (cytosol)
   Genes: MS_RS01110
2. D-Fructose 6-phosphate:D-glyceraldehyde-3-phosphate glycolaldehyde transferase, EC 2.2.1.1
   D-fructose-6-phosphate + Glyceraldehyde3-phosphate ⇌ D-Xylulose5-phosphate + D-Erythrose4-phosphate  (cytosol)
   Genes: MS_RS00260
Subsystem: Carbon fixation in photosynthetic organisms

1. Undecaprenyl-diphospho-N-acetylmuramoyl-(N-acetylglucosamine)-, EC 6.3.1.2
   ATP + NH3 + Undecaprenyl-diphospho-N-acetylmuramoyl-(N-acetylglucosamine)-L-alanyl-D-glutamyl-L-lysyl-D-alanyl-D-alanine → ADP + Phosphate + H+ + Undecaprenyl-diphospho-N-acetylmuramoyl-(N-acetylglucosamine)-L-alanyl-D-glutaminyl-L-lysyl-D-alanyl-D-alanine  (cytosol)
   Genes: MS_RS01195
Subsystem: Peptidoglycan Metabolism

1. Uridine permease
   H+ [extracellular space] + Uridine [extracellular space] ⇌ H+ [cytosol] + Uridine [cytosol]
   Genes: MS_RS06970
Subsystem: Transport, periplasmatic

1. ATP:lipoate adenylyltransferase, EC 2.7.7.63
   ATP + Lipoate ⇌ PPi + Lipoyl-AMP  (cytosol)
   Genes: MS_RS04895 and MS_RS08050
Subsystem: Lipoic acid metabolism

1. Superoxide:superoxide oxidoreductase, EC 1.15.1.1
   2 H+ + 2 O2- → O2 + H2O2  (cytosol)
   Genes: MS_RS01765 or MS_RS07785
Subsystem: superoxide radicals degradation

1. GTP 7,8-8,9-dihydrolase, EC 3.5.4.16
   H2O + GTP → Formate + H+ + 7,8-Dihydroneopterin 3'-triphosphate  (cytosol)
   Genes: MS_RS04825
2. 1,4-dihydroxy-2-naphthoate octaprenyltransferase, EC 2.5.1.74
   1-4-Dihydroxy-2-naphthoate + Farnesylfarnesylgeraniol → CO2 + PPi + 2-Demethylmenaquinol 8  (cytosol)
Subsystem: superpathway of chorismate metabolism

1. 6-Amino-2-oxohexanoate cyclation
   2-Oxo-6-aminocaproate → H2O + H+ + delta1-Piperideine-2-carboxylate  (cytosol)
2. L-Lysine 2,3-aminomutase, EC 5.4.3.2
   L-Lysine ⇌ L-beta-Lysine  (cytosol)
   Genes: MS_RS02375
Subsystem: Lysine degradation

1. carbonate hydro-lyase (carbon-dioxide-forming), EC 4.2.1.1
   H+ + H2CO3 ⇌ H2O + CO2  (cytosol)
   Genes: MS_RS04925 and MS_RS08285
2. ammonia:ferricytochrome-c oxidoreductase, EC 1.7.2.2
   2 H2O + NH3 + 6 Cytochrome c3+ ⇌ 8 H+ + Nitrite + 6 Cytochrome c2+  (cytosol)
   Genes: MS_RS08340
Subsystem: Nitrogen metabolism

1. fumarate reductase, EC 1.3.99.1
   Fumarate + Menaquinol 8 ⇌ Succinate + Menaquinone 8  (cytosol)
   Genes: MS_RS07550 or (MS_RS07565 and MS_RS07560) or (MS_RS07550 and MS_RS07555)
2. fumarate reductase, EC 1.3.99.1
   Fumarate + 2-Demethylmenaquinol 8 ⇌ Succinate + 2-Demethylmenaquinone 8  (cytosol)
   Genes: MS_RS07550 or (MS_RS07565 and MS_RS07560) or (MS_RS07550 and MS_RS07555)
Subsystem: Citric Acid Cycle

1. Farnesyl diphosphate:Isopentenyl diphosphate farnesyl cistransferase, EC 2.5.1.-
   Isopentenyldiphosphate + Farnesyldiphosphate → PPi + H+ + trans,trans,cis-Geranylgeranyl diphosphate  (cytosol)
   Genes: MS_RS08810
Subsystem: rubber biosynthesis

1. Phosphoenolpyruvate:glycerone phosphotransferase, EC 2.7.1.121
   Phosphoenolpyruvate + Glycerone ⇌ Pyruvate + Glycerone-phosphate  (cytosol)
   Genes: MS_RS07350 or MS_RS07350 or MS_RS07345 or MS_RS07340
Subsystem: glycerol degradation V

1. rxn11040, EC 1.1.1.343, 1.1.1.44
   NAD + 6-Phospho-D-gluconate ⇌ NADH + CO2 + D-Ribulose5-phosphate  (cytosol)
   Genes: MS_RS00060
Subsystem: heterolactic fermentation

1. F(1)-ATPase, EC 3.6.3.14, 7.1.2.2
   ADP [cytosol] + Phosphate [cytosol] + 4 H+ [extracellular space] ⇌ H2O [cytosol] + ATP [cytosol] + 3 H+ [cytosol]
   Genes: MS_RS10665 and MS_RS10670 and MS_RS10660 and MS_RS10680 and MS_RS10675
Subsystem: ATP biosynthesis

1. S-adenosyl-L-methionine:uroporphyrinogen-III C-methyltransferase, EC 2.1.1.107
   S-Adenosyl-L-methionine + UroporphyrinogenIII ⇌ S-Adenosyl-homocysteine + H+ + Precorrin 1  (cytosol)
   Genes: MS_RS05735
2. S-adenosyl-L-methionine:precorrin-1 C-methyltransferase, EC 2.1.1.107
   S-Adenosyl-L-methionine + Precorrin 1 ⇌ S-Adenosyl-homocysteine + Precorrin 2  (cytosol)
   Genes: MS_RS05735
Subsystem: adenosylcobalamin biosynthesis II (aerobic)

1. alanine racemase, EC 5.1.1.1
   L-Alanine ⇌ D-Alanine  (cytosol)
   Genes: MS_RS05420
2. D-AlanineD-Alanine ligase (ADP-forming), EC 6.3.2.4
   ATP + 2 D-Alanine → ADP + Phosphate + H+ + Ala-Ala  (cytosol)
Subsystem: D-Alanine metabolism

1. D-lactate dehydrogenase, EC 1.1.-.-, 1.1.2.4, 1.1.5.-
   D-Lactate + Ubiquinone-8 → Pyruvate + Ubiquinol-8  (cytosol)
   Genes: MS_RS09490
Subsystem: superpathway of methylglyoxal degradation

1. dihydronicotinamide adenine dinucleotide-coenzyme Q reductase, EC 1.6.5.2, 1.6.5.3, 1.6.5.9
   NADH + H+ + Ubiquinone-8 → NAD + Ubiquinol-8  (cytosol)
   Genes: MS_RS00850
2. fumarate reductase complex (i.e. FRD, involved in anaerobic respiration, repressed in aerobic respiration), EC 1.3.5.1, 1.3.99.1
   Succinate + Ubiquinone-8 ⇌ Fumarate + Ubiquinol-8  (cytosol)
   Genes: MS_RS07550 or (MS_RS07565 and MS_RS07560) or (MS_RS07550 and MS_RS07555)
Subsystem: aerobic respiration I (cytochrome c)

1. geranylgeranyl-diphosphate:isopentenyl-diphosphate transtransferase, EC 2.5.1.81
   Isopentenyldiphosphate + Geranylgeranyl diphosphate → PPi + H+ + pendp  (cytosol)
   Genes: MS_RS07310
Subsystem: ophiobolin F biosynthesis

1. (R)-3-Hydroxybutanoate:NAD+ oxidoreductase, EC 1.1.1.30
   NAD + (R)-3-Hydroxybutanoate ⇌ NADH + H+ + Acetoacetate  (cytosol)
   Genes: MS_RS09055
Subsystem: Synthesis and degradation of ketone bodies

1. UDP-N-acetyl-D-glucosamine:undecaprenyl-phosphate N-acetyl-D-glucosamine phosphotransferase, EC 2.7.8.33
   UDP-N-acetylglucosamine + Undecaprenylphosphate ⇌ UMP + Undecaprenyl diphospho N-acetyl-glucosamine  (cytosol)
   Genes: MS_RS04235
Subsystem: enterobacterial common antigen biosynthesis

1. PPTT, EC 2.5.1.-, 2.5.1.33
   Isopentenyldiphosphate + pendp → PPi + H+ + all-trans-Hexaprenyl diphosphate  (cytosol)
   Genes: MS_RS07310
Subsystem: Quinone Biosynthesis

1. ATP:selenide, water phosphotransferase, EC 2.7.9.3
   H2O + ATP + Selenide ⇌ Phosphate + AMP + 2 H+ + Selenophosphate  (cytosol)
   Genes: MS_RS05675
Subsystem: Selenocompound metabolism

1. 4-Carboxymuconolactone carboxy-lyase, EC 4.1.1.44
   H+ + 4-Carboxymuconolactone → CO2 + 3-oxoadipate-enol-lactone  (cytosol)
   Genes: MS_RS00845 and MS_RS06505 and MS_RS09805
2. 4-oxalocrotonate tautomerase, EC 5.3.2.-, 5.3.2.6
   2-Hydroxymuconate → 4-Oxalocrotonate  (cytosol)
   Genes: MS_RS09170
Subsystem: Benzoate degradation

1. S-methylmethionine homocysteine transmethylase, EC 2.1.1.10
   Homocysteine + S-Methyl-L-methionine ⇌ 2 L-Methionine + H+  (cytosol)
   Genes: MS_RS02585
Subsystem: L-methionine salvage from L-homocysteine

1. acyl-coenzyme A ligase, EC 6.2.1.3
   ATP + CoA + ocdca → PPi + AMP + H+ + strcoa  (cytosol)
   Genes: MS_RS06215 and MS_RS10295
2. acyl-coenzyme A ligase, EC 6.2.1.3
   ATP + CoA + Myristic acid → PPi + AMP + H+ + Myristoyl-CoA  (cytosol)
   Genes: MS_RS06215 and MS_RS10295
Subsystem: long-chain fatty acid activation

1. O-Succinyl-L-homoserine succinate-lyase (adding cysteine), EC 2.5.1.48
   Succinate + H+ + Cystathionine ⇌ L-Cysteine + O-Succinyl-L-homoserine  (cytosol)
   Genes: MS_RS07435
Subsystem: Methionine and cysteine metabolism

1. 7,8-Diaminononanoate:carbon-dioxide cyclo-ligase, EC 6.3.3.3
   ATP + CO2 + 7-8-Diaminononanoate → ADP + Phosphate + 3 H+ + Dethiobiotin  (cytosol)
   Genes: MS_RS04650
Subsystem: Biotin metabolism

1. Succinate:(acceptor) oxidoreductase, EC 1.3.99.1
   Fumarate + FADH2 → FAD + Succinate + H+  (cytosol)
   Genes: (MS_RS07550 and MS_RS07555) or MS_RS07565 or MS_RS07560
Subsystem: Carbon fixation pathways in prokaryotes

1. 2-Oxoglutarate dehydrogenase complex, EC 1.2.1.M9, 1.2.4.2, 1.8.1.4
   NAD + CoA + 2-Oxoglutarate ⇌ NADH + CO2 + Succinyl-CoA  (cytosol)
   Genes: MS_RS06205 or MS_RS06200
Subsystem: superpathway of cytosolic glycolysis (plants), pyruvate dehydrogenase and TCA cycle

1. potassium transport out via proton antiport, EC 2.A.37.-.-
   H+ [extracellular space] + K+ [cytosol] ⇌ H+ [cytosol] + K+ [extracellular space]
   Genes: MS_RS00810 or MS_RS09995
Subsystem: Channel-type facilitator

1. (R,R)-tartrate carboxy-lyase (D-glycerate-forming), EC 4.1.1.73
   H+ + Tartrate → CO2 + Glycerate  (cytosol)
   Genes: MS_RS05100
Subsystem: Carbohydrates and related molecules

1. adenylate kinase (Inorganic triphosphate)
   AMP + Triphosphate ⇌ ADP + PPi  (cytosol)
   Genes: MS_RS03685
Subsystem: Nucleotide Metabolism

1. (S)-dihydroorotate:quinone oxidoreductase, EC 1.3.3.1, 1.3.5.2
   S-Dihydroorotate + Ubiquinone-8 → Orotate + Ubiquinol-8  (cytosol)
   Genes: MS_RS04785
Subsystem: superpathway of histidine, purine, and pyrimidine biosynthesis

1. ATP:Sedoheptulose 7-phosphate 1-phosphotransferase, EC 2.7.1.11
   ATP + Sedoheptulose7-phosphate ⇌ ADP + H+ + Sedoheptulose 1,7-bisphosphate  (cytosol)
   Genes: MS_RS01720
Subsystem: sedoheptulose bisphosphate bypass

1. glycinamide ribonucleotide transformylase, EC 2.1.2.-
   ATP + Formate + GAR → ADP + Phosphate + H+ + N-Formyl-GAR  (cytosol)
   Genes: MS_RS01925
Subsystem: superpathway of purine nucleotides de novo biosynthesis II

1. D-glucose-6-phosphate:NADP+ 1-oxidoreductase, EC 1.1.1.363, 1.1.1.49
   NADP + D-glucose-6-phosphate ⇌ NADPH + H+ + 6-phospho-D-glucono-1-5-lactone  (cytosol)
   Genes: MS_RS00075
Subsystem: pentose phosphate pathway (oxidative branch) I

1. fatty-acid--CoA ligase (octadecenoate)
   ATP + CoA + octadecenoate → PPi + AMP + Octadecenoyl-CoA  (cytosol)
   Genes: MS_RS06215 and MS_RS10295
Subsystem: Fatty acid activation

1. L-Aspartate-4-semialdehyde hydro-lyase (adding pyruvate and cyclizing), EC 4.2.1.52
   Pyruvate + L-Aspartate4-semialdehyde → 2 H2O + H+ + Dihydrodipicolinate  (cytosol)
Subsystem: L-lysine biosynthesis I

1. b-ketoacyl synthetase (n-C18:1)
   15 NADPH + Acetyl-CoA + 22 H+ + 8 Malonyl-CoA → 7 H2O + 15 NADP + 9 CoA + 8 CO2 + octadecenoate  (cytosol)
Subsystem: Fatty acid synthesis

1. b-ketoacyl synthetase (n-C14:0)
   12 NADPH + Acetyl-CoA + 17 H+ + 6 Malonyl-CoA → 5 H2O + 12 NADP + 7 CoA + 6 CO2 + Myristic acid  (cytosol)
Subsystem: Lipids

1. 3-isopropylmalate dehydrogenase
   NAD + 2-Isopropylmalate → NADH + CO2 + 4MOP  (cytosol)
Subsystem: Valine, leucine, and isoleucine metabolism

1. UDPglucose:D-glucose-6-phosphate 1-alpha-D-glucosyltransferase, EC 2.4.1.15
   UDP + Trehalose 6-phosphate → UDP-glucose + D-glucose-6-phosphate  (cytosol)
Subsystem: trehalose biosynthesis I

1. 4-methyl-2-oxopentanoate:NAD+ oxidoreductase (CoA-mehtylpropanoylating), EC 1.2.1.25
   NAD + CoA + 4MOP → NADH + CO2 + Isovaleryl-CoA  (cytosol)
Subsystem: L-leucine degradation I

1. diaminopimelate dehydrogenase
   NADPH + NH3 + 2 H+ + tetrahydrodipicolinate → NADP + meso-2,6-Diaminopimelate  (cytosol)
Subsystem: Threonine and Lysine Metabolism

1. (S)-3-methyl-2-oxopentanoate:NAD+ 2-oxidoreductase (CoA-methylbutanoylating), EC 1.2.1.-, 1.2.1.25
   NAD + CoA + 3MOP → NADH + CO2 + 2-Methylbutyryl-CoA  (cytosol)
Subsystem: L-isoleucine degradation I